Fatty acid activation in an organism or community that the file does not name
Subsystem of SRR9220460.asm1 (Gibbons-Lab/2021_microbiome_course_data), a genome-scale metabolic model of an organism or community that the file does not name. It holds 5 reactions and 1 gene.
The model file names no subsystems; reactions are grouped by the subsystem or pathway that their identifiers have in BiGG, VMH, KEGG or MetaCyc, so a group may be only a fragment of its pathway.

1. Fatty acid  CoA ligase  hexadecanoate (FACOAL160), EC 6.2.1.3
   ATP + CoA + Hexadecanoate (n-C16:0) -> AMP + Palmitoyl-CoA (n-C16:0CoA) + Diphosphate  (cytosol)
   Genes: k141_140_38
   Rhea 30751, 30752; KEGG R01280; MetaNetX MNXR99153

2. Fatty acid  CoA ligase  hexadecenoate (FACOAL161)
   ATP + CoA + Hexadecenoate (n-C16:1) -> AMP + Hexadecenoyl-CoA (n-C16:1CoA) + Diphosphate  (cytosol)
   Genes: k141_140_38
   MetaNetX MNXR99156

3. Fatty acid  CoA ligase  octadecanoate (FACOAL180), EC 6.2.1.3
   ATP + CoA + Octadecanoate (n-C18:0) -> AMP + Diphosphate + Stearoyl-CoA (n-C18:0CoA)  (cytosol)
   Genes: k141_140_38
   Rhea 33615, 33616; MetaNetX MNXR99164

4. Fatty acid  CoA ligase  octadecenoate (FACOAL181)
   ATP + CoA + Octadecenoate (n-C18:1) -> AMP + Octadecenoyl-CoA (n-C18:1CoA) + Diphosphate  (cytosol)
   Genes: k141_140_38
   MetaNetX MNXR99168

5. Fatty-acid--CoA ligase (octanoate) (FACOAL80), EC 6.2.1.3
   ATP + CoA + Octanoate (n-C8:0) -> AMP + Octanoyl-CoA (n-C8:0CoA) + Diphosphate  (cytosol)
   Genes: k141_140_38
   Rhea 33631, 33632; MetaNetX MNXR99205